Coenzymes and prosthetic groups in Bacillus pumilus SH B9
Subsystem of EMBL GEMs Bacillus pumilus SH B9, a genome-scale metabolic model of Bacillus pumilus SH B9. It holds 5 reactions and 5 genes.
The model file names no subsystems; reactions are grouped by the subsystem or pathway that their identifiers have in BiGG, VMH, KEGG or MetaCyc, so a group may be only a fragment of its pathway.

- 5-amino-1-(5-phospho-D-ribosyl)imidazole + H2O => 4-Amino-5-hydroxymethyl-2-methylpyrimidine + Glycolaldehyde + 0.5 O2 + Phosphate in the cytosol. 4 amino 5 hydroxymethyl 2 methylpyrimidine synthetase, encoded by WP_061408803.1.
- Dethiobiotin + 2 Sulfur => Biotin + H+ + Hydrogen sulfide in the cytosol. Biotin synthase (EC 2.8.1.6), encoded by WP_061409450.1.
- 2 S-Adenosyl-L-methionine + Uroporphyrinogen III => 2 S-Adenosyl-L-homocysteine + 2 H+ + Dihydrosirohydrochlorin in the cytosol. Uroporphyrinogen methyltransferase (EC 2.1.1.107), encoded by WP_058014029.1.
- Nicotinamide adenine dinucleotide + Dihydrosirohydrochlorin => H+ + Nicotinamide adenine dinucleotide - reduced + Sirohydrochlorin in the cytosol. Sirohydrochlorin dehydrogenase  NAD (EC 1.3.1.76), encoded by WP_058014027.1.
- Fe2+ + Sirohydrochlorin => 2 H+ + Siroheme in the cytosol. Sirohydrochlorin ferrochetalase (EC 4.99.1.4), encoded by WP_061407769.1.